One subsystem of AGORA2 Bacillus cereus B4264, a genome-scale metabolic model of Bacillus cereus B4264, version 2.01: 4 reactions and 5 genes.

reaction | equation | compartment | EC | gene rule | PMID
Acetyl-CoA:cortisol O-acetyltransferase | Acetyl-CoA + cortisol ⇌ CoA + Hydrocortisone acetate | cytosol | - | WP_000476497.1 | -
3alpha,7alpha,24-trihydroxy-5beta-cholestanoyl-CoA oxidoreductase (NAD) | 25(S)-trihydroxycoprostanoyl-CoA + NAD+ ⇌ 3a,7a-Dihydroxy-5b-24-oxocholestanoyl-CoA + H+ + NADH | cytosol | - | WP_000486378.1 or BCB4264_RS25385 | -
cholesterol ester acylhydrolase | H2O + cholesterol ester ⇌ R total 2 position + cholesterol + H+ | cytosol | - | BCB4264_RS12645 | -
ergosterol:NADP+ D24(241)-oxidoreductase | Ergosterol + NADP+ ⇌ Ergosta-5,7,22,24,(28)-tetraen-3beta-ol + H+ + NADPH | cytosol | - | WP_000008031.1 | -

Genes: WP_000476497.1, WP_000486378.1, BCB4264_RS25385, BCB4264_RS12645, WP_000008031.1

Subsystem: Steroid metabolism